One subsystem of Path2Models BMID000000142181, a genome-scale metabolic model of Ilumatobacter coccineum YM16-304: 7 reactions and 8 genes.
The model assigns no subsystems; reactions are grouped by the KEGG pathway of their KEGG reaction, so a group may be only a fragment of its pathway. Arrows are two-way because the pipeline did not curate directions.

reaction | equation | compartment | EC | gene rule | PMID
R03898 | H2O + citraconate(2-) <=> D-erythro-3-methylmalate(2-) | intracellular | 4.2.1.35 | YM304_12850 or YM304_12860 | -
(2R,3S)-3-methylmalate:NAD+ oxidoreductase | NADH(2-) + CO(2) + 2-oxobutanoate <=> D-erythro-3-methylmalate(2-) + NAD(+) | intracellular | 1.1.1.85, 1.1.1.n5 | YM304_12990 | -
(R)-2-Methylmalate hydro-lyase | H2O + citraconate(2-) <=> D-citramalate(2-) | intracellular | 4.2.1.35 | YM304_12850 or YM304_12860 | -
pyruvate:pyruvate acetaldehydetransferase (decarboxylating) | H(+) + 2 pyruvate <=> CO(2) + 2-acetyllactate | intracellular | 2.2.1.6, 4.1.3.18 | YM304_11430 or YM304_11440 | -
Itaconate:CoA ligase (ADP-forming) | CoA + itaconate(2-) + ATP <=> itaconyl-CoA(5-) + ADP + phosphate | intracellular | 6.2.1.5 | YM304_36090 or YM304_36100 | -
L-erythro-3-Methylmalyl-CoA glyoxylate-lyase (propanoyl-CoA-forming) | glyoxylate + propionyl-CoA(4-) <=> (2R,3S)-β-methylmalyl-CoA | intracellular | 4.1.3.24 | YM304_14270 | -
(3S)-citramalyl-CoA pyruvate-lyase (acetyl-CoA-forming) | acetyl-CoA(4-) + pyruvate <=> (3S)-citramalyl-CoA(5-) | intracellular | 4.1.3.22, 4.1.3.24, 4.1.3.25 | YM304_14270 | -

Subsystem: C5-Branched dibasic acid metabolism